GCA_001314995.1 (dienerlab/2026_strain_course): NAD phosphorylation and dephosphorylation
Organism: an organism or community that the file does not name
15 reactions and 4 genes.

reaction | equation | compartment | EC | gene rule | PMID
ATP:NAD+ 2'-phosphotransferase | ATP + NAD -> H+ + ADP + NADP | cytosol | 2.7.1.23 | CP012938_1_3961 | -
NADPH:NAD+ oxidoreductase (B-specific) | NAD + NADPH <-> NADH + NADP | cytosol | 7.1.1.1 | - | -
NADP+ 2'-phosphohydrolase | H2O + NADP -> Phosphate + NAD | cytosol | 3.1.3.2, 3.1.3.1 | CP012938_1_2405 or CP012938_1_2760 | -
Riboflavin-5-phosphate phosphohydrolase (acid optimum) | H2O + FMN -> Phosphate + Riboflavin | cytosol | 3.1.3.2, 3.1.3.1 | CP012938_1_2405 or CP012938_1_2760 | -
Glycerone phosphate phosphohydrolase (alkaline optimum) | H2O + Glycerone-phosphate -> Phosphate + Glycerone | cytosol | 3.1.3.2, 3.1.3.1 | CP012938_1_2405 or CP012938_1_2760 or CP012938_1_4539 | -
thiamin monophosphate phosphohydrolase | H2O + Thiamine phosphate -> Phosphate + Thiamin | cytosol | 3.1.3.2, 3.1.3.1 | CP012938_1_2405 or CP012938_1_2760 or CP012938_1_4539 | -
4-Nitrophenyl phosphate phosphohydrolase | H2O + 4-Nitrophenyl phosphate -> Phosphate + PNP | cytosol | 3.1.3.2, 3.1.3.1 | CP012938_1_2405 or CP012938_1_2760 or CP012938_1_4539 | -
2-Amino-4-hydroxy-6-(erythro-1,2,3-trihydroxypropyl) dihydropteridine triphosphate phosphohydrolase (alkaline optimum) | 3 H2O + 7,8-Dihydroneopterin 3'-triphosphate -> 2 H+ + 3 Phosphate + Dihydroneopterin | cytosol | 3.1.3.2, 3.1.3.1 | CP012938_1_2405 or CP012938_1_2760 or CP012938_1_4539 | -
NAD(P) transhydrogenase (periplasm) | NADH [cytosol] + NADP [cytosol] + 2 H+ [extracellular space] -> 2 H+ [cytosol] + NAD [cytosol] + NADPH [cytosol] | several | 7.1.1.1 | - | -
NAD kinase (GTP) | NAD + GTP -> H+ + NADP + GDP | cytosol | 2.7.1.23 | CP012938_1_3961 | -
NAD kinase (dATP) | NAD + dATP -> H+ + NADP + dADP | cytosol | 2.7.1.23 | CP012938_1_3961 | -
NAD kinase (dGTP) | NAD + dGTP -> H+ + NADP + dGDP | cytosol | 2.7.1.23 | CP012938_1_3961 | -
NAD kinase (dCTP) | NAD + dCTP -> H+ + NADP + dCDP | cytosol | 2.7.1.23 | CP012938_1_3961 | -
NAD kinase (dTTP) | NAD + TTP -> H+ + NADP + dTDP | cytosol | 2.7.1.23 | CP012938_1_3961 | -
alkaline phosphatase | H2O + ethylphosphate -> Phosphate + Ethanol | cytosol | 3.1.3.2, 3.1.3.1 | CP012938_1_2405 or CP012938_1_2760 or CP012938_1_4539 | -

Genes: CP012938_1_3961, CP012938_1_2405, CP012938_1_2760, CP012938_1_4539